Glycerophospholipid metabolism in Dialister invisus DSM 15470
Subsystem of 592028.3 (emmamglass/ProbioticsAndWomensHealth), a genome-scale metabolic model of Dialister invisus DSM 15470. It holds 11 reactions and 10 genes.
The model file names no subsystems; reactions are grouped by the subsystem or pathway that their identifiers have in BiGG, VMH, KEGG or MetaCyc, so a group may be only a fragment of its pathway.
The model names genes by KEGG entries, such as lmay:DPV73_12325. These are probably homologs, not this organism's own genes.

1. Phsophatidyl-L-serine carboxy-lyase, EC 4.1.1.65
   ps_BS + H+ <-> CO2 + Phosphatidylethanolamine  (cytosol)
   Genes: lmay:DPV73_12325 or lwl:FHG68_12300 or lbj:LBJ_1632 or dho:Dia5BBH33_13780

2. Phosphatidylethanolamine 2-acylhydrolase, EC 3.1.1.4
   Phosphatidylethanolamine + H2O <-> L-2-Lysophosphatidylethanolamine + Carboxylic acid + H+  (cytosol)
   Genes: adi:B5T_02921

3. S-Adenosyl-L-methionine:phosphatidylethanolamine N-methyltransferase, EC 2.1.1.17
   S-Adenosyl-L-methionine + Phosphatidylethanolamine <-> Phosphatidyl-N-methylethanolamine + S-Adenosyl-homocysteine + H+  (cytosol)
   Genes: esr:ES1_11680

4. S-Adenosyl-L-Methionine:Phosphatidyl-N-Dimethylethanolamine N-Methyltransferase, EC 2.1.1.71
   Phosphatidyl-N-dimethylethanolamine + S-Adenosyl-L-methionine <-> S-Adenosyl-homocysteine + H+ + Lecithin  (cytosol)
   Genes: esr:ES1_11680

5. Phosphatidyl-N-Methylethanolamine N-Methyltransferase, EC 2.1.1.71
   S-Adenosyl-L-methionine + Phosphatidyl-N-methylethanolamine <-> S-Adenosyl-homocysteine + H+ + Phosphatidyl-N-dimethylethanolamine  (cytosol)
   Genes: esr:ES1_11680

6. Phosphatidylcholine 2-acylhydrolase, EC 3.1.1.4
   Lecithin + H2O <-> 2-Lysolecithin + H+ + Fatty acid  (cytosol)
   Genes: adi:B5T_02921

7. Phosphatidylcholine phosphatidohydrolase, EC 3.1.4.4
   H2O + Lecithin <-> Choline + H+ + 1,2-diacyl-sn-glycerol 3-phosphate  (cytosol)
   Genes: pbh:AAW51_2872 or daf:Desaf_0860

8. Phosphatidylethanolamine phosphatidohydrolase, EC 3.1.4.4
   H2O + Phosphatidylethanolamine <-> 1,2-diacyl-sn-glycerol 3-phosphate + H+ + Aminoethanol  (cytosol)
   Genes: pbh:AAW51_2872 or daf:Desaf_0860

9. CTP:phosphatidate cytidyltransferase, EC 2.7.7.41
   CTP + 1,2-diacyl-sn-glycerol 3-phosphate <-> CDP-diacylglycerol + PPi  (cytosol)
   Genes: dho:Dia5BBH33_10600

10. 1.1.1.8-RXN, EC 1.1.1.94
   Glycerol-3-phosphate + NAD <-> NADH + H+ + Glycerone-phosphate  (cytosol)
   Genes: dho:Dia5BBH33_05820

11. Glycerol-3-Phosphate Dehydrogenase (Nad(P)+)-(Nadp), EC 1.1.1.94
   NADP + Glycerol-3-phosphate <-> NADPH + H+ + Glycerone-phosphate  (cytosol)
   Genes: dho:Dia5BBH33_05820

Genes: adi:B5T_02921, lmay:DPV73_12325, lwl:FHG68_12300, lbj:LBJ_1632, dho:Dia5BBH33_13780, esr:ES1_11680, pbh:AAW51_2872, daf:Desaf_0860, dho:Dia5BBH33_05820, dho:Dia5BBH33_10600